Cardiolipin Biosynthesis CL(13:0/14:0/i-16:0/i-16:0) (SMP0303786)

Organism: Mus musculus
Category: Metabolite Pathway / Metabolic

Description
Cardiolipin (CL) is an important component of the inner mitochondrial membrane where it constitutes about 20% of the total lipid composition. It is essential for the optimal function of numerous enzymes that are involved in mitochondrial energy metabolism (Wikipedia). Cardiolipin biosynthesis occurs mainly in the mitochondria, but there also exists an alternative synthesis route for CDP-diacylglycerol that takes place in the endoplasmic reticulum. This second route may supplement this pathway. All membrane-localized enzymes are coloured dark green in the image. First, dihydroxyacetone phosphate (or glycerone phosphate) from glycolysis is used by the cytosolic enzyme glycerol-3-phosphate dehydrogenase [NAD(+)] to synthesize sn-glycerol 3-phosphate. Second, the mitochondrial outer membrane enzyme glycerol-3-phosphate acyltransferase esterifies an acyl-group to the sn-1 position of sn-glycerol 3-phosphate to form 1-acyl-sn-glycerol 3-phosphate (lysophosphatidic acid or LPA). Third, the enzyme 1-acyl-sn-glycerol-3-phosphate acyltransferase converts LPA into phosphatidic acid (PA or 1,2-diacyl-sn-glycerol 3-phosphate) by esterifying an acyl-group to the sn-2 position of the glycerol backbone. PA is then transferred to the inner mitochondrial membrane to continue cardiolipin synthesis. Fourth, magnesium-dependent phosphatidate cytidylyltransferase catalyzes the conversion of PA into CDP-diacylglycerol. Fifth, CDP-diacylglycerol--glycerol-3-phosphate 3-phosphatidyltransferase synthesizes phosphatidylglycerophosphate (PGP). Sixth, phosphatidylglycerophosphatase and protein-tyrosine phosphatase dephosphorylates PGP to form phosphatidylglycerol (PG). Last, cardiolipin synthase catalyzes the synthesis of cardiolipin by transferring a phosphatidyl group from a second CDP-diacylglycerol to PG. It requires a divalent metal cation cofactor.

References
PMID 3027100, PMID 3755721, PMID 3015943, PMID 1721057, PMID 16682971, PMID 16141072